1506471.0 (lanl/friendlyNets): One carbon pool by folate
Organism: Dakarella massiliensis
7 reactions and 5 genes.
The model file names no subsystems; reactions are grouped by the subsystem or pathway that their identifiers have in BiGG, VMH, KEGG or MetaCyc, so a group may be only a fragment of its pathway.

1. 5,10-methylenetetrahydrofolate:NADP+ oxidoreductase (rxn00907_c0), EC 1.5.1.5
   NADP + 5-10-Methylenetetrahydrofolate <-> 5-10-Methenyltetrahydrofolate + NADPH  (cytosol)
   Genes: WP_022443835.1

2. 5,10-Methenyltetrahydrofolate 5-hydrolase(decyclizing) (rxn01211_c0), EC 3.5.4.9
   H2O + 5-10-Methenyltetrahydrofolate <-> H+ + 10-Formyltetrahydrofolate  (cytosol)
   Genes: WP_022443835.1

3. rxn03005 (rxn03005_c0), EC 2.1.2.2
   N-Formyl-GAR + 2 H+ + Tetrahydrofolate <-> GAR + H2O + 5-10-Methenyltetrahydrofolate  (cytosol)
   Genes: WP_022444105.1

4. S-Aminomethyldihydrolipoylprotein:(6S)-tetrahydrofolate aminomethyltransferase (ammonia-forming) (rxn01652_c0), EC 2.1.2.10
   H2O + 5-10-Methenyltetrahydrofolate <-> 5-Formyltetrahydrofolate + H+  (cytosol)
   Genes: WP_049687403.1

5. Formate:tetrahydrofolate ligase (ADP-forming) (rxn00690_c0), EC 6.3.4.3
   ATP + Formate + Tetrahydrofolate -> ADP + Phosphate + 10-Formyltetrahydrofolate  (cytosol)
   Genes: WP_049687262.1

6. 5,6,7,8-Tetrahydrofolate:NADP+ oxidoreductase (rxn00686_c0), EC 1.5.1.3
   NADP + Tetrahydrofolate <-> NADPH + H+ + Dihydrofolate  (cytosol)
   Genes: WP_049686467.1

7. Dihydrofolate:NADP+ oxidoreductase (rxn01602_c0), EC 1.5.1.3
   Dihydrofolate + NADP <-> Folate + NADPH + H+  (cytosol)
   Genes: WP_049686467.1